blankName (saracardoso/Metabolic_Models): Vitamin B12 metabolism
Organism: Homo sapiens
3 reactions and 2 genes.

reaction | equation | compartment | EC | gene rule | PMID
MAR08613 | 2 aquacob(III)alamin + NADH => 2 cob(II)alamin + H+ + 2 H2O + NAD+ | cytosol | - | - | -
MAR08615 | cob(II)alamin + NADH <=> cob(I)alamin + H+ + NAD+ | mitochondria | 2.5.1.17 | MMAB or MMAA | -
MAR08616 | ATP + cob(I)alamin + H+ <=> cobamide-coenzyme + triphosphate | mitochondria | 2.5.1.17 | MMAB or MMAA | -